Path2Models BMID000000142768: Monoterpenoid biosynthesis
Organism: Chlamydia trachomatis L1/1322/p2
2 reactions.
The model assigns no subsystems; reactions are grouped by the KEGG pathway of their KEGG reaction, so a group may be only a fragment of its pathway. Arrows are two-way because the pipeline did not curate directions.

- Geranyl diphosphate + H2O <=> diphosphate(3-) + (S)-linalool in the intracellular. geranyl-diphosphate diphosphate-lyase [(3S)-linalool-forming] (EC 4.2.3.-, 4.2.3.25), no gene assigned.
- Geranyl diphosphate + H2O <=> diphosphate(3-) + (R)-linalool in the intracellular. geranyl-diphosphate diphosphate-lyase [(3R)-linalool-forming] (EC 4.2.3.26), no gene assigned.